Porphyrin metabolism in an organism or community that the file does not name
Subsystem of iRno_heart (BonnieDougherty/Cardiotoxicity), a genome-scale metabolic model of an organism or community that the file does not name. It holds 10 reactions and 16 genes.

reaction | equation | compartment | EC | gene rule | PMID
RCR13871 | 2-amino-3-oxoadipate → 5-aminolevulinate + CO2 | mitochondrion | 2.3.1.37 | 65155 or 25748 or 361433 | 7592562
RCR14693 | 2 5-aminolevulinate → 2 H2O + porphobilinogen | cytosol | 4.2.1.24 | 25374 | 15144063, 2394940
RCR14694 | H2O + 4 porphobilinogen → hydroxymethylbilane + 4 NH3 | cytosol | 2.5.1.61 | 25709 | 1418238
RCR13872 | hydroxymethylbilane → H2O + uroporphyrinogen III | cytosol | 4.2.1.75 | 309070 | 3138984, 6466301, 7092213, 3174619
RCR10980 | uroporphyrinogen III → 4 CO2 + coproporphyrinogen III | cytosol | 4.1.1.37 | 29421 | -
RCR13873 | coproporphyrinogen III + O2 → 2 CO2 + 2 H2O + protoporphyrinogen IX | cytosol | 1.3.3.3 | 304024 | 11248690, 16176984, 16239244
RCR13874 | 3 O2 + protoporphyrinogen IX → 3 H2O2 + protoporphyrin | cytosol | 1.3.3.4 | 289219 | -
RCR20530 | Fe2+ [mitochondrion] + protoporphyrin [mitochondrion] → 2 H+ [cytosol] + heme [mitochondrion] | several | 4.99.1.1 | 361338 | 11175906, 11215517, 11853551, 11947230, 1624416, 182145, 2310748, 3196293, 3702737, 406931, 6425295, 7309736, 8818224, 9712849, 9808757
RCR30519 | 4 Fe2+ + 4 H+ + O2 → 4 Fe3+ + 2 H2O | compartment s | 1.16.3.1 | 291470 or 24268 or 25319 or 499335 or 310288 | 16405854, 2154449, 9162052, 9722559
RCR30520 | ascorbate + 2 Fe3+ → dehydroascorbic acid + 2 Fe2+ + 2 H+ | compartment s | 1.-.-.- | 295669 | -

Genes: 29421, 65155, 25748, 361433, 309070, 304024, 289219, 25374, 25709, 361338, 291470, 24268, 25319, 499335, 310288, 295669